One subsystem of Enterobacter-Hormaechei (paromita98/RECONSTRUCTION-OF-GENOME-SCALE-METABOLIC-MODEL), a genome-scale metabolic model of Enterobacter hormaechei: 4 reactions and 6 genes.

1. Lactose 6-phosphate 6-phosphogalactohydrolase, EC 3.2.1.85
   H2O + Lactose-6-phosphate → beta-D-Glucose + 6-Phospho-D-galactose  (cytosol)
   Genes: NZ_CP035385_1_3663397_3664788 or NZ_CP035385_1_3837671_3839083 or NZ_CP035385_1_53858_52509

2. D-Galactose 6-phosphate ketol-isomerase, EC 5.3.1.26
   6-Phospho-D-galactose ⇌ D-Tagatose 6-phosphate  (cytosol)

3. ATP:D-tagatose-6-phosphate 1-phosphotransferase, EC 2.7.1.11
   ATP + D-Tagatose 6-phosphate → H+ + ADP + D-Tagatose 1,6-biphosphate  (cytosol)
   Genes: NZ_CP035385_1_4731808_4730849

4. D-tagatose 1,6-bisphosphate D-glyceraldehyde-3-phosphate-lyase (glycerone-phosphate-forming), EC 4.1.2.40
   D-Tagatose 1,6-biphosphate ⇌ Glycerone-phosphate + Glyceraldehyde3-phosphate  (cytosol)
   Genes: NZ_CP035385_1_4188774_4190048 and NZ_CP035385_1_4195206_4196057

Genes: NZ_CP035385_1_4188774_4190048, NZ_CP035385_1_4195206_4196057, NZ_CP035385_1_4731808_4730849, NZ_CP035385_1_3663397_3664788, NZ_CP035385_1_3837671_3839083, NZ_CP035385_1_53858_52509

Subsystem: lactose and galactose degradation I